# Biosynthesis of cofactors - Colwellia sp. Arc7-635 (part 2 of 2)
KEGG pathway cov01240
Organism: Colwellia sp. Arc7-635 (Prokaryotes > Bacteria > other Gammaproteobacteria > Colwellia)
Derived from the reference map by orthology, which does not show that the pathway is active here.

## Adenine ribonucleotide biosynthesis, IMP => ADP,ATP (module M00049, complete in this genome)
3) AMP => ADP. ATP + AMP <=> 2 ADP (R00127, EC 2.7.4.3). Catalysed by adenylate kinase: EKO29_08405.
4) ADP => ATP. ATP + NDP <=> ADP + Nucleoside triphosphate (R00331, EC 2.7.4.6). Catalysed by nucleoside-diphosphate kinase: EKO29_04165.

## Lipoic acid biosynthesis, plants and bacteria, octanoyl-ACP => dihydrolipoyl-E2/H (module M00881, complete in this genome)
1) Octanoyl-[acp] => [Lipoyl-carrier protein E2]-N6-octanoyl-L-lysine. Octanoyl-[acp] + Lipoyl-carrier protein E2 <=> [Lipoyl-carrier protein E2]-N6-octanoyl-L-lysine + Acyl-carrier protein (R12427, EC 2.3.1.181). Catalysed by lipoyl(octanoyl) transferase: lipB (EKO29_16350).
2) [Lipoyl-carrier protein E2]-N6-octanoyl-L-lysine => Enzyme N6-(dihydrolipoyl)lysine. [Lipoyl-carrier protein E2]-N6-octanoyl-L-lysine + [Fe-S] cluster scaffold protein carrying a [4Fe-4S]2+ cluster + 2 S-Adenosyl-L-methionine + 2 Reduced [2Fe-2S] ferredoxin + 8 H+ <=> Enzyme N6-(dihydrolipoyl)lysine + [Fe-S] cluster scaffold protein + 2 Hydrogen sulfide + 4 Fe2+ + 2 L-Methionine + 2 5'-Deoxyadenosine + 2 Oxidized [2Fe-2S] ferredoxin (R12423, EC 2.8.1.8). Catalysed by lipoyl synthase: lipA (EKO29_16355).
3) From the substrate of step 1: Octanoyl-[acp] => [Glycine cleavage system H]-N6-octanoyl-L-lysine. Octanoyl-[acp] + Glycine cleavage system H <=> [Glycine cleavage system H]-N6-octanoyl-L-lysine + Acyl-carrier protein (R12428, EC 2.3.1.181). Catalysed by lipoyl(octanoyl) transferase: lipB.
4) [Glycine cleavage system H]-N6-octanoyl-L-lysine => Dihydrolipoylprotein. [Glycine cleavage system H]-N6-octanoyl-L-lysine + [Fe-S] cluster scaffold protein carrying a [4Fe-4S]2+ cluster + 2 S-Adenosyl-L-methionine + 2 Reduced [2Fe-2S] ferredoxin + 8 H+ <=> Dihydrolipoylprotein + [Fe-S] cluster scaffold protein + 2 Hydrogen sulfide + 4 Fe2+ + 2 L-Methionine + 2 5'-Deoxyadenosine + 2 Oxidized [2Fe-2S] ferredoxin (R12424, EC 2.8.1.8). Catalysed by lipoyl synthase: lipA.

## Ubiquinone biosynthesis, prokaryotes, chorismate (+ polyprenyl-PP) => ubiquinol (module M00117, partly present)
1) Chorismate <=> 4-Hydroxybenzoate. Reaction R01302 (EKO29_19310), as in step 1 of module M00989.
2) 4-Hydroxybenzoate + all-trans-Polyprenyl diphosphate => 4-Hydroxy-3-polyprenylbenzoate. Reaction R05000 (EKO29_19305), as in step 2 of module M00989.
3) 4-Hydroxy-3-polyprenylbenzoate => 2-Polyprenylphenol. Reaction R04985 (EKO29_19885, EKO29_18990), as in step 3 of module M00989.
4) 2-Polyprenylphenol => 2-Polyprenyl-6-hydroxyphenol. 2-Polyprenylphenol + NADPH + H+ + Oxygen <=> 2-Polyprenyl-6-hydroxyphenol + NADP+ + H2O (R08768, EC 1.14.13.240). Catalysed by 2-polyprenylphenol 6-hydroxylase: EKO29_13465.
5) 2-Polyprenyl-6-hydroxyphenol => 2-Polyprenyl-6-methoxyphenol. Reaction R08769 (ubiG), as in step 5 of module M00989.
6) 2-Polyprenyl-6-methoxyphenol => 2-Methoxy-6-all-trans-polyprenyl-1,4-benzoquinol. Reaction R12658. No gene is listed for this step.
7) 2-Methoxy-6-all-trans-polyprenyl-1,4-benzoquinol => 5-Methoxy-2-methyl-3-(all-trans-polyprenyl)benzene-1,4-diol. Reaction R09737 (ubiE), as in step 7 of module M00989.
8) 5-Methoxy-2-methyl-3-(all-trans-polyprenyl)benzene-1,4-diol => 3-Demethylubiquinol. 5-Methoxy-2-methyl-3-(all-trans-polyprenyl)benzene-1,4-diol + Reduced acceptor + Oxygen <=> 3-Demethylubiquinol + Acceptor + H2O (R12067, EC 1.14.99.60). Catalysed by 3-demethoxyubiquinol 3-hydroxylase: EKO29_05210.
9) 3-Demethylubiquinol => Ubiquinol. Reaction R12657 (ubiG), as in step 9 of module M00989.

## Pimeloyl-ACP biosynthesis, BioC-BioH pathway, malonyl-ACP => pimeloyl-ACP (module M00572, partly present)
1) Malonyl-[acyl-carrier protein] => Malonyl-[acp] methyl ester. S-Adenosyl-L-methionine + Malonyl-[acyl-carrier protein] <=> S-Adenosyl-L-homocysteine + Malonyl-[acp] methyl ester (R09543, EC 2.1.1.197). Catalysed by malonyl-CoA O-methyltransferase: bioC (EKO29_10615).
2) Malonyl-[acp] methyl ester => 3-Ketoglutaryl-[acp] methyl ester. Malonyl-[acp] methyl ester + Malonyl-[acyl-carrier protein] <=> 3-Ketoglutaryl-[acp] methyl ester + CO2 + Acyl-carrier protein (R10115, EC 2.3.1.179, 2.3.1.41). Catalysed by 3-oxoacyl-[acyl-carrier-protein] synthase I: EKO29_15700; 3-oxoacyl-[acyl-carrier-protein] synthase II: fabF (EKO29_12005).
3) 3-Ketoglutaryl-[acp] methyl ester => 3-Hydroxyglutaryl-[acp] methyl ester. 3-Ketoglutaryl-[acp] methyl ester + NADPH + H+ <=> 3-Hydroxyglutaryl-[acp] methyl ester + NADP+ (R10116, EC 1.1.1.100). Catalysed by 3-oxoacyl-[acyl-carrier protein] reductase: EKO29_05105, fabG (EKO29_12015), EKO29_12660.
4) 3-Hydroxyglutaryl-[acp] methyl ester => Enoylglutaryl-[acp] methyl ester. 3-Hydroxyglutaryl-[acp] methyl ester <=> Enoylglutaryl-[acp] methyl ester + H2O (R10117, EC 4.2.1.59). Catalysed by 3-hydroxyacyl-[acyl-carrier-protein] dehydratase: fabZ (EKO29_08725).
5) Enoylglutaryl-[acp] methyl ester => Glutaryl-[acp] methyl ester. Reaction R10118. No gene is listed for this step.
6) Glutaryl-[acp] methyl ester => 3-Ketopimeloyl-[acp] methyl ester. Glutaryl-[acp] methyl ester + Malonyl-[acyl-carrier protein] <=> 3-Ketopimeloyl-[acp] methyl ester + CO2 + Acyl-carrier protein (R10119, EC 2.3.1.179, 2.3.1.41). Catalysed by 3-oxoacyl-[acyl-carrier-protein] synthase I: EKO29_15700; 3-oxoacyl-[acyl-carrier-protein] synthase II: fabF.
7) 3-Ketopimeloyl-[acp] methyl ester => 3-Hydroxypimeloyl-[acp] methyl ester. 3-Ketopimeloyl-[acp] methyl ester + NADPH + H+ <=> 3-Hydroxypimeloyl-[acp] methyl ester + NADP+ (R10120, EC 1.1.1.100). Catalysed by 3-oxoacyl-[acyl-carrier protein] reductase: EKO29_05105, fabG, EKO29_12660.
8) 3-Hydroxypimeloyl-[acp] methyl ester => Enoylpimeloyl-[acp] methyl ester. 3-Hydroxypimeloyl-[acp] methyl ester <=> Enoylpimeloyl-[acp] methyl ester + H2O (R10121, EC 4.2.1.59). Catalysed by 3-hydroxyacyl-[acyl-carrier-protein] dehydratase: fabZ.
9) Enoylpimeloyl-[acp] methyl ester => Pimeloyl-[acyl-carrier protein] methyl ester. Reaction R10122. No gene is listed for this step.
10) Pimeloyl-[acyl-carrier protein] methyl ester => Pimeloyl-[acyl-carrier protein]. Pimeloyl-[acyl-carrier protein] methyl ester + H2O <=> Pimeloyl-[acyl-carrier protein] + Methanol (R09725, EC 3.1.1.85). Catalysed by pimeloyl-[acyl-carrier protein] methyl ester esterase: bioH (EKO29_00960).

## NAD biosynthesis, tryptophan => quinolinate => NAD (module M00912, partly present)
1) L-Tryptophan => L-Formylkynurenine. L-Tryptophan + Oxygen <=> L-Formylkynurenine (R00678, EC 1.13.11.11). Catalysed by tryptophan 2,3-dioxygenase: kynA (EKO29_05065).
2) L-Formylkynurenine => L-Kynurenine. Reaction R01959. No gene is listed for this step.
3) L-Kynurenine => 3-Hydroxy-L-kynurenine. L-Kynurenine + Oxygen + NADPH + H+ <=> 3-Hydroxy-L-kynurenine + NADP+ + H2O (R01960, EC 1.14.13.9). Catalysed by kynurenine 3-monooxygenase: EKO29_05070.
4) 3-Hydroxy-L-kynurenine => 3-Hydroxyanthranilate. 3-Hydroxy-L-kynurenine + H2O <=> 3-Hydroxyanthranilate + L-Alanine (R02668, EC 3.7.1.3). Catalysed by kynureninase: kynU (EKO29_05075).
5) 3-Hydroxyanthranilate => 2-Amino-3-carboxymuconate semialdehyde. 3-Hydroxyanthranilate + Oxygen <=> 2-Amino-3-carboxymuconate semialdehyde (R02665, EC 1.13.11.6). Catalysed by 3-hydroxyanthranilate 3,4-dioxygenase: EKO29_05090.
6) 2-Amino-3-carboxymuconate semialdehyde => Quinolinate. Quinolinate + H2O <=> 2-Amino-3-carboxymuconate semialdehyde (R04293). Non-enzymatic.
7) Quinolinate => Nicotinate D-ribonucleotide. Reaction R03348 (EKO29_17905), as in step 3 of module M00115.
8) Nicotinate D-ribonucleotide => Deamino-NAD+. Reaction R03005 (EKO29_16310), as in step 4 of module M00115.
9) Deamino-NAD+ => NAD+. Reaction R00189 (EKO29_13880), as in step 5 of module M00115.

## Thiamine biosynthesis, prokaryotes, AIR (+ DXP/glycine) => TMP/TPP (module M00895, partly present)
1) Sulfur-carrier protein => Adenylyl-[sulfur-carrier protein]. Sulfur-carrier protein + ATP <=> Adenylyl-[sulfur-carrier protein] + Diphosphate (R07459, EC 2.7.7.73). Catalysed by sulfur carrier protein ThiS adenylyltransferase: EKO29_03995.
2) Adenylyl-[sulfur-carrier protein] => Thiocarboxy-[sulfur-carrier protein]. [Enzyme]-S-sulfanylcysteine + Adenylyl-[sulfur-carrier protein] + Reduced acceptor <=> AMP + Thiocarboxy-[sulfur-carrier protein] + [Enzyme]-cysteine + Acceptor (R07461, EC 2.8.1.4). Catalysed by tRNA uracil 4-sulfurtransferase: thiI (EKO29_17335).
3) New starting compound: Glycine => Iminoglycine. Glycine + Oxygen <=> Iminoglycine + Hydrogen peroxide (R07463, EC 1.4.3.19). Catalysed by glycine oxidase: EKO29_17520.
4) 1-Deoxy-D-xylulose 5-phosphate + Iminoglycine + Thiocarboxy-[sulfur-carrier protein] => 2-[(2R,5Z)-2-Carboxy-4-methylthiazol-5(2H)-ylidene]ethyl phosphate. Reaction R10247. No gene is listed for this step.
5) 2-[(2R,5Z)-2-Carboxy-4-methylthiazol-5(2H)-ylidene]ethyl phosphate => 2-(2-Carboxy-4-methylthiazol-5-yl)ethyl phosphate. Reaction R09977. No gene is listed for this step.
6) New starting compound: Aminoimidazole ribotide => 4-Amino-2-methyl-5-(phosphooxymethyl)pyrimidine. Aminoimidazole ribotide + S-Adenosyl-L-methionine <=> 4-Amino-2-methyl-5-(phosphooxymethyl)pyrimidine + 5'-Deoxyadenosine + L-Methionine + Formate + CO (R03472, EC 4.1.99.17). Catalysed by phosphomethylpyrimidine synthase: thiC (EKO29_17515).
7) 4-Amino-2-methyl-5-(phosphooxymethyl)pyrimidine => 4-Amino-5-hydroxymethyl-2-methylpyrimidine diphosphate. ATP + 4-Amino-2-methyl-5-(phosphooxymethyl)pyrimidine <=> ADP + 4-Amino-5-hydroxymethyl-2-methylpyrimidine diphosphate (R04509, EC 2.7.4.7). Catalysed by hydroxymethylpyrimidine kinase / phosphomethylpyrimidine kinase / thiamine-phosphate diphosphorylase: EKO29_17535.
8) 4-Amino-5-hydroxymethyl-2-methylpyrimidine diphosphate + 2-(2-Carboxy-4-methylthiazol-5-yl)ethyl phosphate => Thiamin monophosphate. 4-Amino-5-hydroxymethyl-2-methylpyrimidine diphosphate + 2-(2-Carboxy-4-methylthiazol-5-yl)ethyl phosphate <=> Thiamin monophosphate + Diphosphate + CO2 (R10712, EC 2.5.1.3). Catalysed by hydroxymethylpyrimidine kinase / phosphomethylpyrimidine kinase / thiamine-phosphate diphosphorylase: EKO29_17535.
9) Thiamin monophosphate => Thiamin diphosphate. ATP + Thiamin monophosphate <=> ADP + Thiamin diphosphate (R00617, EC 2.7.4.16). Catalysed by thiamine-monophosphate kinase: thiL (EKO29_16680).

## De novo pyrimidine biosynthesis, glutamine (+ PRPP) => UMP (module M00051, partly present)
1) L-Glutamine => Carbamoyl phosphate. 2 ATP + L-Glutamine + HCO3- + H2O <=> 2 ADP + Orthophosphate + L-Glutamate + Carbamoyl phosphate (R00575, EC 6.3.5.5). Catalysed by carbamoyl-phosphate synthase large subunit: EKO29_06335; carbamoyl-phosphate synthase small subunit: EKO29_06330.
2) Carbamoyl phosphate => N-Carbamoyl-L-aspartate. Carbamoyl phosphate + L-Aspartate <=> Orthophosphate + N-Carbamoyl-L-aspartate (R01397, EC 2.1.3.2). Catalysed by aspartate carbamoyltransferase catalytic subunit: EKO29_18405.
3) N-Carbamoyl-L-aspartate => (S)-Dihydroorotate. (S)-Dihydroorotate + H2O <=> N-Carbamoyl-L-aspartate (R01993, EC 3.5.2.3). Catalysed by dihydroorotase: EKO29_09810.
4) (S)-Dihydroorotate => Orotate. (S)-Dihydroorotate + Quinone <=> Orotate + Hydroquinone (R01868, EC 1.3.5.2). Catalysed by dihydroorotate dehydrogenase: EKO29_11860.
5) Orotate + 5-Phospho-alpha-D-ribose 1-diphosphate => Orotidine 5'-phosphate. Orotidine 5'-phosphate + Diphosphate <=> Orotate + 5-Phospho-alpha-D-ribose 1-diphosphate (R01870, EC 2.4.2.10). Catalysed by orotate phosphoribosyltransferase: EKO29_00975.
6) Orotidine 5'-phosphate => UMP. Orotidine 5'-phosphate <=> UMP + CO2 (R00965, EC 4.1.1.23). Catalysed by orotidine-5'-phosphate decarboxylase: EKO29_10910.

## Pantothenate biosynthesis, valine/L-aspartate => pantothenate (module M00119, partly present)
1) L-Valine <=> 3-Methyl-2-oxobutanoic acid. L-Valine + 2-Oxoglutarate <=> 3-Methyl-2-oxobutanoic acid + L-Glutamate (R01214, EC 2.6.1.42). Catalysed by branched-chain amino acid aminotransferase: EKO29_19675.
2) 3-Methyl-2-oxobutanoic acid => 2-Dehydropantoate. 5,10-Methylenetetrahydrofolate + 3-Methyl-2-oxobutanoic acid + H2O <=> Tetrahydrofolate + 2-Dehydropantoate (R01226, EC 2.1.2.11). Catalysed by 3-methyl-2-oxobutanoate hydroxymethyltransferase: panB (EKO29_03335).
3) 2-Dehydropantoate => (R)-Pantoate. (R)-Pantoate + NADP+ <=> 2-Dehydropantoate + NADPH + H+ (R02472, EC 1.1.1.169). Catalysed by 2-dehydropantoate 2-reductase: EKO29_06310, EKO29_17330.
4) New starting compound: L-Aspartate => beta-Alanine. Reaction R00489. No gene is listed for this step.
5) (R)-Pantoate + beta-Alanine => Pantothenate. ATP + (R)-Pantoate + beta-Alanine <=> AMP + Diphosphate + Pantothenate (R02473, EC 6.3.2.1). Catalysed by pantoate--beta-alanine ligase: EKO29_03330.

## Pyrimidine ribonucleotide biosynthesis, UMP => UDP/UTP,CDP/CTP (module M00052, partly present)
1) UMP <=> UDP. ATP + UMP <=> ADP + UDP (R00158, EC 2.7.4.22). Catalysed by uridylate kinase: EKO29_08680.
2) UDP <=> UTP. ATP + UDP <=> ADP + UTP (R00156, EC 2.7.4.6). Catalysed by nucleoside-diphosphate kinase: EKO29_04165.
3) UTP => CTP. Reaction R00571 or R00573. No gene is listed for this step.
4) CTP <=> CDP. ATP + CDP <=> ADP + CTP (R00570, EC 2.7.4.6). Catalysed by nucleoside-diphosphate kinase: EKO29_04165.

## C1-unit interconversion, prokaryotes (module M00140, partly present)
1) Tetrahydrofolate => 5,10-Methylenetetrahydrofolate. 5,10-Methylenetetrahydrofolate + Glycine + H2O <=> Tetrahydrofolate + L-Serine (R00945, EC 2.1.2.1). Catalysed by glycine hydroxymethyltransferase: EKO29_13520, EKO29_17395.
2) 5,10-Methylenetetrahydrofolate <=> 5,10-Methenyltetrahydrofolate. 5,10-Methylenetetrahydrofolate + NADP+ <=> 5,10-Methenyltetrahydrofolate + NADPH (R01220, EC 1.5.1.5). Catalysed by methylenetetrahydrofolate dehydrogenase (NADP+) / methenyltetrahydrofolate cyclohydrolase: folD (EKO29_04760), folD (EKO29_12625).
3) 5,10-Methenyltetrahydrofolate <=> 10-Formyltetrahydrofolate. 5,10-Methenyltetrahydrofolate + H2O <=> 10-Formyltetrahydrofolate + H+ (R01655, EC 3.5.4.9). Catalysed by methylenetetrahydrofolate dehydrogenase (NADP+) / methenyltetrahydrofolate cyclohydrolase: folD.
4) 10-Formyltetrahydrofolate => Tetrahydrofolate. Reaction R00943. No gene is listed for this step.

## Further reactions
* Cobyrinate => Cob(II)yrinate a,c diamide. Cobyrinate + 2 L-Glutamine + 2 ATP + 2 H2O <=> Cob(II)yrinate a,c diamide + 2 L-Glutamate + 2 ADP + 2 Orthophosphate (R05815, EC 6.3.5.11). Catalysed by cobyrinic acid a,c-diamide synthase: EKO29_03660.
* Hydrogenobyrinate => Hydrogenobyrinate a,c diamide. Hydrogenobyrinate + 2 L-Glutamine + 2 ATP + 2 H2O <=> Hydrogenobyrinate a,c diamide + 2 Orthophosphate + 2 L-Glutamate + 2 ADP (R05224, EC 6.3.5.9). Catalysed by cobyrinic acid a,c-diamide synthase: EKO29_03660.
* Hydrogenobyrinate a,c diamide => Cob(II)yrinate a,c diamide. Hydrogenobyrinate a,c diamide + Cobalt ion + ATP + H2O <=> Cob(II)yrinate a,c diamide + Orthophosphate + ADP + H+ (R05227, EC 6.6.1.2). Catalysed by cobaltochelatase CobN: EKO29_02205, EKO29_03665.
* 1,4-Dihydroxy-2-naphthoate + all-trans-Polyprenyl diphosphate => Demethylmenaquinol. all-trans-Polyprenyl diphosphate + 1,4-Dihydroxy-2-naphthoate <=> Demethylmenaquinol + Diphosphate + CO2 (R10757, EC 2.5.1.74). Catalysed by 1,4-dihydroxy-2-naphthoate polyprenyltransferase: menA (EKO29_00520).
* Demethylmenaquinol => Menaquinol. Demethylmenaquinol + S-Adenosyl-L-methionine <=> Menaquinol + S-Adenosyl-L-homocysteine (R09736, EC 2.1.1.163). Catalysed by demethylmenaquinone methyltransferase / 2-methoxy-6-polyprenyl-1,4-benzoquinol methylase: ubiE.
* Coproporphyrin III => Fe-coproporphyrin III. Fe-coproporphyrin III + 2 H+ <=> Coproporphyrin III + Fe2+ (R11329, EC 4.99.1.9). Catalysed by protoporphyrin/coproporphyrin ferrochelatase: EKO29_17690.
* D-Glucose 1-phosphate => UDP-glucose. UTP + D-Glucose 1-phosphate <=> Diphosphate + UDP-glucose (R00289, EC 2.7.7.9). Catalysed by UTP--glucose-1-phosphate uridylyltransferase: galU (EKO29_16520).
* Thiamin monophosphate => Thiamine. Thiamin monophosphate + H2O <=> Thiamine + Orthophosphate (R02135, EC 3.1.3.1). Catalysed by alkaline phosphatase: EKO29_02230, EKO29_02235, EKO29_11540.
* 3-Aminopropanal => beta-Alanine. 3-Aminopropanal + NAD+ + H2O <=> beta-Alanine + NADH + H+ (R00904, EC 1.2.1.3). Catalysed by aldehyde dehydrogenase (NAD+): EKO29_12365.
* 8-Amino-7-(carboxyamino)nonanoate => Dethiobiotin. 8-Amino-7-(carboxyamino)nonanoate + ATP <=> Dethiobiotin + ADP + Orthophosphate (R12934, EC 6.3.3.3). Catalysed by dethiobiotin synthetase: EKO29_10610.
* Siroheme => 12,18-Didecarboxysiroheme. Siroheme <=> 12,18-Didecarboxysiroheme + 2 CO2 (R12000, EC 4.1.1.111). Catalysed by siroheme decarboxylase: EKO29_12265, EKO29_12270.
* L-Glutamate => gamma-L-Glutamyl-L-cysteine. ATP + L-Glutamate + L-Cysteine <=> ADP + Orthophosphate + gamma-L-Glutamyl-L-cysteine (R00894, EC 6.3.2.2). Catalysed by glutamate---cysteine ligase: EKO29_17300.
* Chorismate => 4-Amino-4-deoxychorismate. Chorismate + L-Glutamine <=> 4-Amino-4-deoxychorismate + L-Glutamate (R01716, EC 2.6.1.85). Catalysed by para-aminobenzoate synthetase component II: EKO29_19025; para-aminobenzoate synthetase component I: pabB (EKO29_05355).
* 4-Amino-4-deoxychorismate => 4-Aminobenzoate. 4-Amino-4-deoxychorismate <=> 4-Aminobenzoate + Pyruvate (R05553, EC 4.1.3.38). Catalysed by 4-amino-4-deoxychorismate lyase: pabC (EKO29_12000).
* Heme => Heme O. Heme + H2O + trans,trans-Farnesyl diphosphate <=> Heme O + Diphosphate (R07411, EC 2.5.1.141). Catalysed by heme o synthase: EKO29_00920.
* Heme O => Heme A. Heme O + H2O + 2 Acceptor <=> Heme A + 2 Reduced acceptor (R07412, EC 1.17.99.9). Catalysed by heme a synthase: EKO29_00915.
* GTP => 7,8-Dihydroneopterin 3'-triphosphate. GTP + H2O <=> 7,8-Dihydroneopterin 3'-triphosphate + Formate (R00424, EC 3.5.4.16). Catalysed by GTP cyclohydrolase IB: EKO29_18630.
* 4-Methyl-5-(2-phosphooxyethyl)thiazole + 4-Amino-5-hydroxymethyl-2-methylpyrimidine diphosphate => Thiamin monophosphate. 4-Amino-5-hydroxymethyl-2-methylpyrimidine diphosphate + 4-Methyl-5-(2-phosphooxyethyl)thiazole <=> Diphosphate + Thiamin monophosphate (R03223, EC 2.5.1.3). Catalysed by hydroxymethylpyrimidine kinase / phosphomethylpyrimidine kinase / thiamine-phosphate diphosphorylase: EKO29_17535.
* NAD+ => NADP+. ATP + NAD+ <=> ADP + NADP+ (R00104, EC 2.7.1.23). Catalysed by NAD+ kinase: EKO29_15790.
* Dihydrofolate <=> Folate. Dihydrofolate + NAD+ <=> Folate + NADH + H+ (R02235, EC 1.5.1.3). Catalysed by dihydrofolate reductase: EKO29_03770.
* Folate => Tetrahydrofolate. Tetrahydrofolate + 2 NAD+ <=> Folate + 2 NADH + 2 H+ (R00937, EC 1.5.1.3). Catalysed by dihydrofolate reductase: EKO29_03770.
* Tetrahydrofolate <=> THF-L-glutamate. ATP + Tetrahydrofolate + L-Glutamate <=> ADP + Orthophosphate + THF-L-glutamate (R00942, EC 6.3.2.17). Catalysed by dihydrofolate synthase / folylpolyglutamate synthase: EKO29_15665.
* Folate => Tetrahydrofolate. Tetrahydrofolate + 2 NADP+ <=> Folate + 2 NADPH + 2 H+ (R00940, EC 1.5.1.3). Catalysed by dihydrofolate reductase: EKO29_03770.
* Dihydrofolate <=> Folate. Dihydrofolate + NADP+ <=> Folate + NADPH + H+ (R02236, EC 1.5.1.3). Catalysed by dihydrofolate reductase: EKO29_03770.
* 4-Amino-5-hydroxymethyl-2-methylpyrimidine => 4-Amino-2-methyl-5-(phosphooxymethyl)pyrimidine. ATP + 4-Amino-5-hydroxymethyl-2-methylpyrimidine <=> ADP + 4-Amino-2-methyl-5-(phosphooxymethyl)pyrimidine (R03471, EC 2.7.1.49). Catalysed by hydroxymethylpyrimidine kinase / phosphomethylpyrimidine kinase / thiamine-phosphate diphosphorylase: EKO29_17535.
* Enzyme N6-(dihydrolipoyl)lysine <=> Enzyme N6-(lipoyl)lysine. Enzyme N6-(dihydrolipoyl)lysine + NAD+ <=> Enzyme N6-(lipoyl)lysine + NADH + H+ (R07618, EC 1.8.1.4). Catalysed by dihydrolipoyl dehydrogenase: lpdA (EKO29_17870).
* Pyridoxal <=> Pyridoxal phosphate. ATP + Pyridoxal <=> ADP + Pyridoxal phosphate (R00174, EC 2.7.1.35). Catalysed by pyridoxine kinase: pdxY (EKO29_10490).
* L-Methionine => S-Adenosyl-L-methionine. Orthophosphate + Diphosphate + S-Adenosyl-L-methionine <=> ATP + L-Methionine + H2O (R00177, EC 2.5.1.6). Catalysed by S-adenosylmethionine synthetase: EKO29_13510.
* Cob(I)alamin => Cobamide coenzyme. ATP + Cob(I)alamin <=> Triphosphate + Cobamide coenzyme (R01492, EC 2.5.1.17). Catalysed by cob(I)alamin adenosyltransferase: cobO.
* Pyridoxine <=> Pyridoxine phosphate. ATP + Pyridoxine <=> ADP + Pyridoxine phosphate (R01909, EC 2.7.1.35). Catalysed by pyridoxine kinase: pdxY.
* 3-(4-Hydroxyphenyl)pyruvate => Homogentisate. 3-(4-Hydroxyphenyl)pyruvate + Oxygen <=> Homogentisate + CO2 (R02521, EC 1.13.11.27). Catalysed by 4-hydroxyphenylpyruvate dioxygenase: hppD (EKO29_16270).
* L-Cysteine => [Enzyme]-S-sulfanylcysteine. [Enzyme]-cysteine + L-Cysteine <=> [Enzyme]-S-sulfanylcysteine + L-Alanine (R07460, EC 2.8.1.7). Catalysed by cysteine desulfurase: dndA (EKO29_09625), EKO29_16240.
* Reduced FMN => Dimethylbenzimidazole. Reduced FMN + Oxygen <=> Dimethylbenzimidazole + D-Erythrose 4-phosphate + H2O (R09083, EC 1.13.11.79). Catalysed by 5,6-dimethylbenzimidazole synthase: bluB (EKO29_05845).
* 7,8-Dihydrobiopterin => Tetrahydrobiopterin. Tetrahydrobiopterin + NADP+ <=> 7,8-Dihydrobiopterin + NADPH + H+ (R11765, EC 1.5.1.3). Catalysed by dihydrofolate reductase: EKO29_03770.
* THF-polyglutamate <=> THF-polyglutamate. ATP + THF-polyglutamate(n) + L-Glutamate <=> ADP + Orthophosphate + THF-polyglutamate(n+1) (R04241, EC 6.3.2.17). Catalysed by dihydrofolate synthase / folylpolyglutamate synthase: EKO29_15665.

## Other genes on the map
* EKO29_14650: SCP2 domain-containing protein [K24843]

## Modules complete in this genome
* Riboflavin biosynthesis, plants and bacteria, GTP => riboflavin/FMN/FAD (M00125)
* Tetrahydrofolate biosynthesis, GTP => THF (M00126)
* Adenine ribonucleotide biosynthesis, IMP => ADP,ATP (M00049)
* NAD biosynthesis, aspartate => quinolinate => NAD (M00115)
* Coenzyme A biosynthesis, pantothenate => CoA (M00120)
* Heme biosynthesis, plants and bacteria, glutamate => heme (M00121)
* Cobalamin biosynthesis, cobyrinate a,c-diamide => cobalamin (M00122)
* Biotin biosynthesis, pimeloyl-ACP/CoA => biotin (M00123)
* Pyridoxal phosphate biosynthesis, erythrose-4P => pyridoxal-P (M00124)
* Siroheme biosynthesis, glutamyl-tRNA => siroheme (M00846)
* Lipoic acid biosynthesis, plants and bacteria, octanoyl-ACP => dihydrolipoyl-E2/H (M00881)
* Molybdenum cofactor biosynthesis, GTP => molybdenum cofactor (M00880)
* Ubiquinone biosynthesis, O2-independent, prokaryotes, chorismate (+ polyprenyl-PP) => ubiquinol (M00989)
